Model Exported from COBRA Toolbox (duartetorreserick/Genome-scale_metabolic_reconstruction): L-arginine degradation V (arginine deiminase pathway)
Organism: an organism or community that the file does not name
3 reactions and 3 genes.
The model file names no subsystems; reactions are grouped by the subsystem or pathway that their identifiers have in BiGG, VMH, KEGG or MetaCyc, so a group may be only a fragment of its pathway.

1. carbamate hydro-lyase (RXN0-5222)
   2 H+ + carbamate → CO2 + ammonium  (cytosol)

2. ATP:carbamate phosphotransferase (RXN-14196)
   ATP + carbamate ⇌ ADP + carbamoyl phosphate  (cytosol)
   Genes: G_PHVUL.009G147600 [PHVUL.009G147600] or G_PHVUL.005G137400 [PHVUL.005G137400]

3. Carbamoyl-phosphate:L-ornithine carbamoyltransferase (ORNCARBAMTRANSFER-RXN), EC 2.1.3.3
   L-ornithine + carbamoyl phosphate ⇌ H+ + phosphate + L-citrulline  (cytosol)
   Genes: G_PHVUL.009G059600 [PHVUL.009G059600]

Genes: G_PHVUL.009G059600, G_PHVUL.009G147600, G_PHVUL.005G137400